A KEGG organism pathway
Organism: Janthinobacterium sp. 1_2014MBL_MicDiv (Prokaryotes > Bacteria > Betaproteobacteria > Janthinobacterium)
Genes are placed on KEGG's reference pathway by orthology. The organism may not use every step.

## Reaction sequence 1
1) L-Arginine => N2-Succinyl-L-arginine. Succinyl-CoA + L-Arginine <=> CoA + N2-Succinyl-L-arginine (R00832, EC 2.3.1.109). Catalysed by arginine N-succinyltransferase: YQ44_00425, YQ44_00430.
2) N2-Succinyl-L-arginine => N2-Succinyl-L-ornithine. N2-Succinyl-L-arginine + 2 H2O <=> N2-Succinyl-L-ornithine + CO2 + 2 Ammonia (R04189, EC 3.5.3.23). Catalysed by succinylarginine dihydrolase: YQ44_00440.
3) N2-Succinyl-L-ornithine => N-Succinyl-L-glutamate 5-semialdehyde. N2-Succinyl-L-ornithine + 2-Oxoglutarate <=> N-Succinyl-L-glutamate 5-semialdehyde + L-Glutamate (R04217, EC 2.6.1.81). Catalysed by succinylornithine aminotransferase: argD (YQ44_00420).
4) N-Succinyl-L-glutamate 5-semialdehyde => N-Succinyl-L-glutamate. N-Succinyl-L-glutamate 5-semialdehyde + NAD+ + H2O <=> N-Succinyl-L-glutamate + NADH + H+ (R05049, EC 1.2.1.71). Catalysed by succinylglutamic semialdehyde dehydrogenase: astD (YQ44_00435).
5) N-Succinyl-L-glutamate => L-Glutamate. N-Succinyl-L-glutamate + H2O <=> L-Glutamate + Succinate (R00411, EC 3.5.1.96). Catalysed by succinylglutamate desuccinylase: YQ44_00450.

## Reaction sequence 2
1) L-Glutamate => L-Glutamyl 5-phosphate. ATP + L-Glutamate <=> ADP + L-Glutamyl 5-phosphate (R00239, EC 2.7.2.11). Catalysed by glutamate 5-kinase: YQ44_21785.
2) L-Glutamyl 5-phosphate => L-Glutamate 5-semialdehyde. L-Glutamate 5-semialdehyde + Orthophosphate + NADP+ <=> L-Glutamyl 5-phosphate + NADPH + H+ (R03313, EC 1.2.1.41). Catalysed by glutamate-5-semialdehyde dehydrogenase: YQ44_00855.
3) L-Glutamate 5-semialdehyde <=> (S)-1-Pyrroline-5-carboxylate. L-Glutamate 5-semialdehyde <=> (S)-1-Pyrroline-5-carboxylate + H2O (R03314). Non-enzymatic.
4) (S)-1-Pyrroline-5-carboxylate <=> L-Proline. L-Proline + NADP+ <=> (S)-1-Pyrroline-5-carboxylate + NADPH + H+ (R01251, EC 1.5.1.2). Catalysed by pyrroline-5-carboxylate reductase: YQ44_22905.

## Reaction sequence 3
1) L-Proline => (S)-1-Pyrroline-5-carboxylate. L-Proline + Quinone <=> (S)-1-Pyrroline-5-carboxylate + Hydroquinone (R01253, EC 1.5.5.2). Catalysed by RHH-type transcriptional regulator, proline utilization regulon repressor / proline dehydrogenase / delta 1-pyrroline-5-carboxylate dehydrogenase: putA (YQ44_26565).
2) (S)-1-Pyrroline-5-carboxylate <=> L-Glutamate 5-semialdehyde. L-Glutamate 5-semialdehyde <=> (S)-1-Pyrroline-5-carboxylate + H2O (R03314). Non-enzymatic.
3) L-Glutamate 5-semialdehyde => L-Glutamate. L-Glutamate 5-semialdehyde + NADP+ + H2O <=> L-Glutamate + NADPH + H+ (R13148, EC 1.2.1.88). Catalysed by RHH-type transcriptional regulator, proline utilization regulon repressor / proline dehydrogenase / delta 1-pyrroline-5-carboxylate dehydrogenase: putA.

## Reaction sequence 4 (genes listed for only part of it)
1) L-Arginine => Agmatine. L-Arginine <=> Agmatine + CO2 (R00566, EC 4.1.1.19). Catalysed by arginine decarboxylase: YQ44_10220.
2) Agmatine => Putrescine. Reaction R01157. No gene is listed for this step.
3) New starting compound: S-Adenosyl-L-methionine => S-Adenosylmethioninamine. S-Adenosyl-L-methionine + H+ <=> S-Adenosylmethioninamine + CO2 (R00178, EC 4.1.1.50). Catalysed by S-adenosylmethionine decarboxylase: YQ44_26420.
4) S-Adenosylmethioninamine + Putrescine => Spermidine. S-Adenosylmethioninamine + Putrescine <=> 5'-Methylthioadenosine + Spermidine (R01920, EC 2.5.1.16). Catalysed by spermidine synthase: YQ44_26395, YQ44_16015.

## Further reactions
  N4-Acetylaminobutanal => 4-Acetamidobutanoate. N4-Acetylaminobutanal + NAD+ + H2O <=> 4-Acetamidobutanoate + NADH + H+ (R05050, EC 1.2.1.3). Catalysed by aldehyde dehydrogenase (NAD+): YQ44_22090.
  (S)-1-Pyrroline-5-carboxylate <=> L-Proline. L-Proline + NAD+ <=> (S)-1-Pyrroline-5-carboxylate + NADH + H+ (R01248, EC 1.5.1.2). Catalysed by pyrroline-5-carboxylate reductase: YQ44_22905.
  4-Guanidinobutanamide => 4-Guanidinobutanoate. 4-Guanidinobutanamide + H2O <=> 4-Guanidinobutanoate + Ammonia (R03180, EC 3.5.1.4). Catalysed by amidase: YQ44_17340.
  4-Guanidinobutanal => 4-Guanidinobutanoate. 4-Guanidinobutanal + NAD+ + H2O <=> 4-Guanidinobutanoate + NADH + H+ (R03177, EC 1.2.1.54). Catalysed by 4-guanidinobutyraldehyde dehydrogenase / NAD-dependent aldehyde dehydrogenase: YQ44_01245.
  Agmatine => N-Carbamoylputrescine. Agmatine + H2O <=> N-Carbamoylputrescine + Ammonia (R01416, EC 3.5.3.12). Catalysed by agmatine deiminase: YQ44_13810, YQ44_13815.
  4-Aminobutyraldehyde => 4-Aminobutanoate. 4-Aminobutyraldehyde + NADP+ + H2O <=> 4-Aminobutanoate + NADPH + H+ (R01986, EC 1.2.1.3). Catalysed by aldehyde dehydrogenase (NAD+): YQ44_22090.
  4-Aminobutyraldehyde => 4-Aminobutanoate. 4-Aminobutyraldehyde + NAD+ + H2O <=> 4-Aminobutanoate + NADH + H+ (R02549, EC 1.2.1.3, 1.2.1.-). Catalysed by aldehyde dehydrogenase (NAD+): YQ44_22090; 4-guanidinobutyraldehyde dehydrogenase / NAD-dependent aldehyde dehydrogenase: YQ44_01245.
  Putrescine => 4-Aminobutyraldehyde. Putrescine + Pyruvate <=> 4-Aminobutyraldehyde + L-Alanine (R08714, EC 2.6.1.113). Catalysed by putrescine---pyruvate transaminase: YQ44_01225.
  Creatinine <=> Creatine. Creatinine + H2O <=> Creatine (R01884, EC 3.5.2.10). Catalysed by creatinine amidohydrolase: YQ44_16405.
  Creatinine => N-Methylhydantoin. Creatinine + H2O <=> N-Methylhydantoin + Ammonia (R02922, EC 3.5.4.21). Catalysed by cytosine/creatinine deaminase: YQ44_03740.
  L-Glutamate 5-semialdehyde => L-Glutamate. L-Glutamate 5-semialdehyde + NAD+ + H2O <=> L-Glutamate + NADH + H+ (R00245, EC 1.2.1.88). Catalysed by RHH-type transcriptional regulator, proline utilization regulon repressor / proline dehydrogenase / delta 1-pyrroline-5-carboxylate dehydrogenase: putA.
  (S)-1-Pyrroline-5-carboxylate => L-Glutamate. (S)-1-Pyrroline-5-carboxylate + NAD+ + 2 H2O <=> L-Glutamate + NADH + H+ (R00707, EC 1.2.1.88). Catalysed by RHH-type transcriptional regulator, proline utilization regulon repressor / proline dehydrogenase / delta 1-pyrroline-5-carboxylate dehydrogenase: putA.
  L-1-Pyrroline-3-hydroxy-5-carboxylate => Hydroxyproline. Hydroxyproline + NAD+ <=> L-1-Pyrroline-3-hydroxy-5-carboxylate + NADH + H+ (R03291, EC 1.5.1.2). Catalysed by pyrroline-5-carboxylate reductase: YQ44_22905.
  L-1-Pyrroline-3-hydroxy-5-carboxylate => Hydroxyproline. Hydroxyproline + NADP+ <=> L-1-Pyrroline-3-hydroxy-5-carboxylate + NADPH + H+ (R03293, EC 1.5.1.2). Catalysed by pyrroline-5-carboxylate reductase: YQ44_22905.
  L-4-Hydroxyglutamate semialdehyde => L-erythro-4-Hydroxyglutamate. L-erythro-4-Hydroxyglutamate + NADH + H+ <=> L-4-Hydroxyglutamate semialdehyde + NAD+ + H2O (R05051, EC 1.2.1.88). Catalysed by RHH-type transcriptional regulator, proline utilization regulon repressor / proline dehydrogenase / delta 1-pyrroline-5-carboxylate dehydrogenase: putA.
  L-1-Pyrroline-3-hydroxy-5-carboxylate => L-erythro-4-Hydroxyglutamate. L-1-Pyrroline-3-hydroxy-5-carboxylate + NAD+ + 2 H2O <=> L-erythro-4-Hydroxyglutamate + NADH + H+ (R04444, EC 1.2.1.88). Catalysed by RHH-type transcriptional regulator, proline utilization regulon repressor / proline dehydrogenase / delta 1-pyrroline-5-carboxylate dehydrogenase: putA.
  L-1-Pyrroline-3-hydroxy-5-carboxylate => L-erythro-4-Hydroxyglutamate. L-1-Pyrroline-3-hydroxy-5-carboxylate + NADP+ + 2 H2O <=> L-erythro-4-Hydroxyglutamate + NADPH + H+ (R04445, EC 1.2.1.88). Catalysed by RHH-type transcriptional regulator, proline utilization regulon repressor / proline dehydrogenase / delta 1-pyrroline-5-carboxylate dehydrogenase: putA.
  Peptide => L-Proline. Peptide + H2O <=> L-Proline + Peptide (R00135, EC 3.4.11.5). Catalysed by proline iminopeptidase: YQ44_25965.

Name of this pathway: Arginine and proline metabolism - Janthinobacterium sp. 1_2014MBL_MicDiv
KEGG pathway jaz00330
Class: Metabolism > Amino acid metabolism

## Modules complete in this genome
  Proline biosynthesis, glutamate => proline (M00015)
  Arginine succinyltransferase pathway, arginine => glutamate (M00879)
  Proline degradation, proline => glutamate (M00970)
